Organism: Pseudomonas aeruginosa PAO1
Source: PAMDB

## Proteins
Glycerol-3-phosphate acyltransferase (plsB, PA3673); Phosphatidylserine decarboxylase proenzyme (psd, PA4957)

## Metabolites
Coenzyme A; Phosphate; Dihydroxyacetone phosphate; L-Serine; Carbon dioxide; Water; NADP; NADPH; Pyrophosphate; Hydrogen Ion; PE(18:1(9Z)/18:1(9Z)); Cytidine triphosphate; Cytidine monophosphate; PG(16:0/16:1(9Z)); Glycerol 3-phosphate; Stearoyl-CoA; Ethanolamine

Pathway: phospholipid biosynthesis CL(16:0/18:1(9Z)/18:1(9Z)/16:1(9Z))